One subsystem of 1234380.3 (emmamglass/Bacterial_Pathogens_GENRE_Database), a genome-scale metabolic model of Cutibacterium acnes C1: 10 reactions and 12 genes.
The model file names no subsystems; reactions are grouped by the subsystem or pathway that their identifiers have in BiGG, VMH, KEGG or MetaCyc, so a group may be only a fragment of its pathway.
The model names genes by KEGG entries, such as plv:ERIC2_c29870. These are probably homologs, not this organism's own genes.

1. 5-amino-6-(5-phosphoribitylamino)uracil phosphatase, EC 3.1.3.-, 3.1.3.104
   5-Amino-6--5-phosphoribitylaminouracil + H2O => Phosphate + 4--1-D-Ribitylamino-5-aminouracil  (cytosol)
   Genes: plv:ERIC2_c29870 or blut:EW640_12770 or lrn:CMV25_05740 or tez:BKM78_06485 or tdf:H9L22_12865

2. 5-amino-6-(D-ribitylamino)uracil butanedionetransferase, EC 2.5.1.78
   4--1-D-Ribitylamino-5-aminouracil + 3-4-dihydroxy-2-butanone4-phosphate => 6-7-Dimethyl-8--1-D-ribityllumazine + 2 H2O + Phosphate + H+  (cytosol)
   Genes: pac:PPA1749

3. 6,7-Dimethyl-8-(1-D-ribityl)lumazine:6,7-dimethyl-8-(1-D-ribityl), EC 2.5.1.9
   H+ + 2 6-7-Dimethyl-8--1-D-ribityllumazine => Riboflavin + 4--1-D-Ribitylamino-5-aminouracil  (cytosol)
   Genes: pac:PPA1751

4. ATP:riboflavin 5'-phosphotransferase, EC 2.7.1.26
   Riboflavin + ATP <=> ADP + FMN  (cytosol)
   Genes: pak:HMPREF0675_3064 or sbr:SY1_23010 or pad:TIIST44_00355

5. Fmn Hydrolase, EC 3.1.3.-, 3.1.3.102, 3.1.3.2
   H2O + FMN => Phosphate + H+ + Riboflavin  (cytosol)
   Genes: pak:HMPREF0675_3064 or lrn:CMV25_05740

6. ATP:FMN adenylyltransferase, EC 2.7.7.2
   ATP + FMN => PPi + FAD  (cytosol)
   Genes: sbr:SY1_23010 or pad:TIIST44_00355

7. 3,4-Dihydroxy-2-butanone 4-phosphate synthase, EC 4.1.99.12
   D-Ribulose5-phosphate => Formate + H+ + 3-4-dihydroxy-2-butanone4-phosphate  (cytosol)
   Genes: pac:PPA1750

8. GTP 7,8-8,9-dihydrolase (diphosphate-forming), EC 3.5.4.25
   3 H2O + GTP => 2,5-Diamino-6-(5'-phosphoribosylamino)-4-pyrimidineone + PPi + Formate + 3 H+  (cytosol)
   Genes: pac:PPA1750

9. 2,5-Diamino-6-hydroxy-4-(5-phosphoribosylamino)-pyrimidine 2-aminohydrolase, EC 3.5.4.26
   H2O + H+ + 2,5-Diamino-6-(5'-phosphoribosylamino)-4-pyrimidineone => 5-Amino-6--5-phosphoribosylaminouracil + NH3  (cytosol)
   Genes: pav:TIA2EST22_08605

10. 5-Amino-6-(5-Phosphoribitylamino)Uracil:Nadp+ 1'-Oxidoreductase, EC 1.1.1.193
   NADP + 5-Amino-6--5-phosphoribitylaminouracil <=> NADPH + H+ + 5-Amino-6--5-phosphoribosylaminouracil  (cytosol)
   Genes: pav:TIA2EST22_08605

Subsystem: Riboflavin metabolism